# Cardiolipin Biosynthesis CL(16:1(9Z)/16:1(11Z)/18:0/20:0) (PW012816)

Organism: Saccharomyces cerevisiae S288C
Source: YMDB

## Proteins
Probable 1-acyl-sn-glycerol-3-phosphate acyltransferase (SLC1, YDL052C, P33333); Glycerol-3-phosphate O-acyltransferase 1 (GPT1, YBL011W, P32784); Glycerol-3-phosphate O-acyltransferase 2 (GPT2, YKR067W, P36148); Lysophospholipid acyltransferase (ALE1, YOR175C, Q08548); CDP-diacylglycerol--glycerol-3-phosphate 3-phosphatidyltransferase (PGS1, YCL004W, P25578); Phosphatidate cytidylyltransferase (CDS1, YBR029C, P38221); Cardiolipin synthase (CRD1, YDL142C, Q07560); Lipase 5 (TGL5, YOR081C, Q12043); Lipase 4 (TGL4, YKR089C, P36165); Phosphatidylglycerophosphatase GEP4, mitochondrial (GEP4, YHR100C, P38812); Taz1p (N1NWI7); Cld1p (N1P9W4); Mitochondrial distribution and morphology protein 35 (MDM35, YKL053C-A, O60200); Mitochondrial distribution and morphology protein 10 (MDM10, YAL010C, P18409); Maintenance of mitochondrial morphology protein 1 (MMM1, YLL006W, P41800); Mitochondrial distribution and morphology protein 34 (MDM34, YGL219C, P53083); Phosphatidate cytidylyltransferase, mitochondrial (TAM41, YGR046W, P53230); Protein UPS1, mitochondrial (UPS1, YLR193C, Q05776); Lysophosphatidic acid:oleoyl-CoA acyltransferase 1 (LOA1, YPR139C, Q06508); Mitochondrial distribution and morphology protein 12 (MDM12, YOL009C, Q92328)

## Metabolites
Coenzyme A; Glycerol 3-phosphate; Pyrophosphate; LPA(16:0/0:0); Cytidine triphosphate; Palmityl-CoA; Dihydroxyacetone phosphate; Cytidine monophosphate; NADPH; NADP; hexadec-2-enoyl-CoA; palmitoyl-CoA; hydron; water; phosphate; PA(16:0/16:1(9Z)); CL(16:1(9Z)/16:1(11Z)/18:0/20:0); 1-MLCL(0:0/16:0/16:0/16:0); 2-MLCL(16:0/16:0/16:0/0:0); CDP-DG(16:1(9Z)/16:1(11Z)); CDP-DG(18:0/20:0); PA(16:1(9Z)/16:1(11Z)); PGP(16:1(9Z)/16:1(11Z)); PG(16:1(9Z)/16:1(11Z)); Glycerone phosphate

## Reactions of these enzymes among the pathway's metabolites
1. PA(16:1(9Z)/16:1(11Z)) + Hydrogen Ion + Cytidine triphosphate => Pyrophosphate + CDP-DG(16:1(9Z)/16:1(11Z)); enzyme: Phosphatidate cytidylyltransferase (CDS1), Phosphatidate cytidylyltransferase, mitochondrial (TAM41)
2. CDP-DG(16:1(9Z)/16:1(11Z)) + Glycerol 3-phosphate => PGP(16:1(9Z)/16:1(11Z)) + Hydrogen Ion + Cytidine monophosphate; enzyme: CDP-diacylglycerol--glycerol-3-phosphate 3-phosphatidyltransferase (PGS1)
3. PGP(16:1(9Z)/16:1(11Z)) + Water => Phosphate + PG(16:1(9Z)/16:1(11Z)); enzyme: Phosphatidylglycerophosphatase GEP4, mitochondrial (GEP4)
4. PG(16:1(9Z)/16:1(11Z)) + CDP-DG(18:0/20:0) => Cytidine monophosphate + Hydrogen Ion + CL(16:1(9Z)/16:1(11Z)/18:0/20:0); enzyme: Cardiolipin synthase (CRD1)
5. CL(16:1(9Z)/16:1(11Z)/18:0/20:0) => 1-MLCL(0:0/16:0/16:0/16:0); enzyme: Cld1p (N1P9W4)
6. 2-MLCL(16:0/16:0/16:0/0:0) => CL(16:1(9Z)/16:1(11Z)/18:0/20:0); enzyme: Taz1p (N1NWI7)